Pathway: Biosynthesis of cofactors - Deinococcus aquaticus
KEGG pathway daqu01240
Organism: Deinococcus aquaticus (Prokaryotes > Bacteria > Deinococcota > Deinococcus)
Genes are placed on KEGG's reference pathway by orthology. The organism may not use every step.
Class: Pathway map

## Cobalamin biosynthesis, cobyrinate a,c-diamide => cobalamin (module M00122, complete in this genome)
Step 1: Cob(II)yrinate a,c diamide => Adenosyl cobyrinate a,c diamide. 2 ATP + 2 Cob(II)yrinate a,c diamide + [Reduced NADPH---hemoprotein reductase] <=> 2 Triphosphate + 2 Adenosyl cobyrinate a,c diamide + [Oxidized NADPH---hemoprotein reductase] (R12184, EC 2.5.1.17). Catalysed by cob(I)alamin adenosyltransferase: M8445_14820; cob(I)alamin adenosyltransferase: cobO (M8445_15515).
Step 2: Adenosyl cobyrinate a,c diamide => Adenosyl cobyrinate hexaamide. Adenosyl cobyrinate a,c diamide + 4 L-Glutamine + 4 ATP + 4 H2O <=> Adenosyl cobyrinate hexaamide + 4 L-Glutamate + 4 Orthophosphate + 4 ADP (R05225, EC 6.3.5.10). Catalysed by adenosylcobyric acid synthase: M8445_15615.
Step 3: Adenosyl cobyrinate hexaamide => Adenosyl cobinamide. ATP + Adenosyl cobyrinate hexaamide + (R)-1-Aminopropan-2-ol <=> ADP + Orthophosphate + Adenosyl cobinamide (R07302, EC 6.3.1.10). Catalysed by adenosylcobinamide-phosphate synthase: M8445_15605.
Step 4: Adenosyl cobinamide => Adenosyl cobinamide phosphate. Adenosyl cobinamide + ATP <=> Adenosyl cobinamide phosphate + ADP (R05221, EC 2.7.1.156). Catalysed by adenosylcobinamide kinase / adenosylcobinamide-phosphate guanylyltransferase: cobU (M8445_15620). Alternatively: Adenosyl cobinamide + GTP <=> Adenosyl cobinamide phosphate + GDP (R06558, EC 2.7.1.156). Catalysed by adenosylcobinamide kinase / adenosylcobinamide-phosphate guanylyltransferase: cobU.
* Alternative to steps 3-4: Adenosyl cobyrinate hexaamide => Adenosyl cobinamide phosphate. Adenosyl cobyrinate hexaamide + D-1-Aminopropan-2-ol O-phosphate + ATP <=> Adenosyl cobinamide phosphate + ADP + Orthophosphate (R06529, EC 6.3.1.10). Catalysed by adenosylcobinamide-phosphate synthase: M8445_15605.
Step 5: Adenosyl cobinamide phosphate => Adenosine-GDP-cobinamide. Adenosyl cobinamide phosphate + GTP <=> Adenosine-GDP-cobinamide + Diphosphate (R05222, EC 2.7.7.62). Catalysed by adenosylcobinamide kinase / adenosylcobinamide-phosphate guanylyltransferase: cobU.
Step 6: New starting compound: Dimethylbenzimidazole => N1-(5-Phospho-alpha-D-ribosyl)-5,6-dimethylbenzimidazole. Nicotinate D-ribonucleotide + Dimethylbenzimidazole <=> Nicotinate + N1-(5-Phospho-alpha-D-ribosyl)-5,6-dimethylbenzimidazole + H+ (R04148, EC 2.4.2.21). Catalysed by nicotinate-nucleotide--dimethylbenzimidazole phosphoribosyltransferase: cobT (M8445_04380).
Step 7: N1-(5-Phospho-alpha-D-ribosyl)-5,6-dimethylbenzimidazole => alpha-Ribazole. N1-(5-Phospho-alpha-D-ribosyl)-5,6-dimethylbenzimidazole + H2O <=> alpha-Ribazole + Orthophosphate (R04594, EC 3.1.3.73). Catalysed by alpha-ribazole phosphatase: M8445_02825, M8445_04385.
Step 8: Adenosine-GDP-cobinamide + alpha-Ribazole => Cobamide coenzyme. Cobamide coenzyme + GMP <=> Adenosine-GDP-cobinamide + alpha-Ribazole (R05223, EC 2.7.8.26). Catalysed by adenosylcobinamide-GDP ribazoletransferase: M8445_04390.

## Menaquinone biosynthesis, futalosine pathway (module M00930, complete in this genome)
Step 1: Chorismate => 3-[(1-Carboxyvinyl)oxy]benzoate. Chorismate <=> 3-[(1-Carboxyvinyl)oxy]benzoate + H2O (R10666, EC 4.2.1.151). Catalysed by chorismate dehydratase: M8445_05690.
Step 2: 3-[(1-Carboxyvinyl)oxy]benzoate => 6-Amino-6-deoxyfutalosine. S-Adenosyl-L-methionine + 3-[(1-Carboxyvinyl)oxy]benzoate + H2O <=> 6-Amino-6-deoxyfutalosine + L-Methionine + HCO3- (R10667, EC 2.5.1.120). Catalysed by aminodeoxyfutalosine synthase: mqnE (M8445_05700).
Step 3: 6-Amino-6-deoxyfutalosine => Futalosine. 6-Amino-6-deoxyfutalosine + H2O <=> Futalosine + Ammonia (R10695, EC 3.5.4.40). Catalysed by aminodeoxyfutalosine deaminase: M8445_11200.
Step 4: Futalosine => Dehypoxanthine futalosine. Futalosine + H2O <=> Dehypoxanthine futalosine + Hypoxanthine (R08587, EC 3.2.2.26). Catalysed by futalosine hydrolase: mqnB (M8445_08565).
Step 5: Dehypoxanthine futalosine => Cyclic dehypoxanthine futalosine. Dehypoxanthine futalosine + S-Adenosyl-L-methionine <=> Cyclic dehypoxanthine futalosine + 5'-Deoxyadenosine + L-Methionine (R08588, EC 1.21.98.1). Catalysed by cyclic dehypoxanthinyl futalosine synthase: mqnC (M8445_10215).
Step 6: Cyclic dehypoxanthine futalosine => 1,4-Dihydroxy-6-naphthoate. Cyclic dehypoxanthine futalosine <=> 1,4-Dihydroxy-6-naphthoate + Glycerone (R08589, EC 4.1.99.29). Catalysed by 5,8-dihydroxy-2-naphthoate synthase: M8445_09840.

## Pyrimidine ribonucleotide biosynthesis, UMP => UDP/UTP,CDP/CTP (module M00052, complete in this genome)
Step 1: UMP <=> UDP. ATP + UMP <=> ADP + UDP (R00158, EC 2.7.4.22). Catalysed by uridylate kinase: pyrH (M8445_10820).
Step 2: UDP <=> UTP. ATP + UDP <=> ADP + UTP (R00156, EC 2.7.4.6). Catalysed by nucleoside-diphosphate kinase: ndk (M8445_01650).
Step 3: UTP => CTP. ATP + UTP + Ammonia <=> ADP + Orthophosphate + CTP (R00571, EC 6.3.4.2). Catalysed by CTP synthase: M8445_09120. Alternatively: ATP + UTP + L-Glutamine + H2O <=> ADP + Orthophosphate + CTP + L-Glutamate (R00573, EC 6.3.4.2). Catalysed by CTP synthase: M8445_09120.
Step 4: CTP <=> CDP. ATP + CDP <=> ADP + CTP (R00570, EC 2.7.4.6). Catalysed by nucleoside-diphosphate kinase: ndk.

## Coenzyme A biosynthesis, pantothenate => CoA (module M00120, complete in this genome)
Step 1: Pantothenate => D-4'-Phosphopantothenate. ATP + Pantothenate <=> ADP + D-4'-Phosphopantothenate (R03018, EC 2.7.1.33). Catalysed by type III pantothenate kinase: M8445_02415.
Step 2: D-4'-Phosphopantothenate => (R)-4'-Phosphopantothenoyl-L-cysteine. CTP + D-4'-Phosphopantothenate + L-Cysteine <=> CMP + Diphosphate + (R)-4'-Phosphopantothenoyl-L-cysteine (R04231, EC 6.3.2.5). Catalysed by phosphopantothenoylcysteine decarboxylase / phosphopantothenate---cysteine ligase: coaBC (M8445_06170).
Step 3: (R)-4'-Phosphopantothenoyl-L-cysteine => Pantetheine 4'-phosphate. (R)-4'-Phosphopantothenoyl-L-cysteine <=> Pantetheine 4'-phosphate + CO2 (R03269, EC 4.1.1.36). Catalysed by phosphopantothenoylcysteine decarboxylase / phosphopantothenate---cysteine ligase: coaBC.
Step 4: Pantetheine 4'-phosphate => Dephospho-CoA. ATP + Pantetheine 4'-phosphate <=> Diphosphate + Dephospho-CoA (R03035, EC 2.7.7.3). Catalysed by pantetheine-phosphate adenylyltransferase: coaD (M8445_06195).
Step 5: Dephospho-CoA => CoA. ATP + Dephospho-CoA <=> ADP + CoA (R00130, EC 2.7.1.24). Catalysed by dephospho-CoA kinase: coaE (M8445_09125).

## Molybdenum cofactor biosynthesis, GTP => molybdenum cofactor (module M00880, complete in this genome)
Step 1: GTP => (8S)-3',8-Cyclo-7,8-dihydroguanosine 5'-triphosphate. GTP + S-Adenosyl-L-methionine + Reduced acceptor <=> (8S)-3',8-Cyclo-7,8-dihydroguanosine 5'-triphosphate + 5'-Deoxyadenosine + L-Methionine + Acceptor (R09394, EC 4.1.99.22). Catalysed by GTP 3',8-cyclase: moaA (M8445_07750).
Step 2: (8S)-3',8-Cyclo-7,8-dihydroguanosine 5'-triphosphate => Precursor Z. (8S)-3',8-Cyclo-7,8-dihydroguanosine 5'-triphosphate + H2O <=> Precursor Z + Diphosphate (R11372, EC 4.6.1.17). Catalysed by cyclic pyranopterin monophosphate synthase: moaC (M8445_03425).
Step 3: Precursor Z => Molybdopterin. Precursor Z + 2 Thiocarboxy-[sulfur-carrier protein] <=> Molybdopterin + 2 Sulfur-carrier protein (R09395, EC 2.8.1.12). Catalysed by MoaE-MoaD fusion protein: moaD (M8445_03485).
Step 4: Molybdopterin => Adenylated molybdopterin. ATP + Molybdopterin <=> Diphosphate + Adenylated molybdopterin (R09726, EC 2.7.7.75). Catalysed by molybdopterin adenylyltransferase: M8445_11935.
Step 5: Adenylated molybdopterin => Molybdoenzyme molybdenum cofactor. Adenylated molybdopterin + Molybdate <=> Molybdoenzyme molybdenum cofactor + AMP + H2O (R09735, EC 2.10.1.1). Catalysed by molybdopterin molybdotransferase: M8445_00670.

## Adenine ribonucleotide biosynthesis, IMP => ADP,ATP (module M00049, complete in this genome)
Step 1: IMP => N6-(1,2-Dicarboxyethyl)-AMP. GTP + IMP + L-Aspartate <=> GDP + Orthophosphate + N6-(1,2-Dicarboxyethyl)-AMP (R01135, EC 6.3.4.4). Catalysed by adenylosuccinate synthase: M8445_02705.
Step 2: N6-(1,2-Dicarboxyethyl)-AMP => AMP. N6-(1,2-Dicarboxyethyl)-AMP <=> Fumarate + AMP (R01083, EC 4.3.2.2). Catalysed by adenylosuccinate lyase: purB (M8445_14645).
Step 3: AMP => ADP. ATP + AMP <=> 2 ADP (R00127, EC 2.7.4.3). Catalysed by adenylate kinase: M8445_01765.
Step 4: ADP => ATP. ATP + NDP <=> ADP + Nucleoside triphosphate (R00331, EC 2.7.4.6). Catalysed by nucleoside-diphosphate kinase: ndk.

## Lipoic acid biosynthesis, plants and bacteria, octanoyl-ACP => dihydrolipoyl-E2/H (module M00881, complete in this genome)
Step 1: Octanoyl-[acp] => [Lipoyl-carrier protein E2]-N6-octanoyl-L-lysine. Octanoyl-[acp] + Lipoyl-carrier protein E2 <=> [Lipoyl-carrier protein E2]-N6-octanoyl-L-lysine + Acyl-carrier protein (R12427, EC 2.3.1.181). Catalysed by lipoyl(octanoyl) transferase: lipB (M8445_09885).
Step 2: [Lipoyl-carrier protein E2]-N6-octanoyl-L-lysine => Enzyme N6-(dihydrolipoyl)lysine. [Lipoyl-carrier protein E2]-N6-octanoyl-L-lysine + [Fe-S] cluster scaffold protein carrying a [4Fe-4S]2+ cluster + 2 S-Adenosyl-L-methionine + 2 Reduced [2Fe-2S] ferredoxin + 8 H+ <=> Enzyme N6-(dihydrolipoyl)lysine + [Fe-S] cluster scaffold protein + 2 Hydrogen sulfide + 4 Fe2+ + 2 L-Methionine + 2 5'-Deoxyadenosine + 2 Oxidized [2Fe-2S] ferredoxin (R12423, EC 2.8.1.8). Catalysed by lipoyl synthase: lipA (M8445_09880).
Step 3: From the substrate of step 1: Octanoyl-[acp] => [Glycine cleavage system H]-N6-octanoyl-L-lysine. Octanoyl-[acp] + Glycine cleavage system H <=> [Glycine cleavage system H]-N6-octanoyl-L-lysine + Acyl-carrier protein (R12428, EC 2.3.1.181). Catalysed by lipoyl(octanoyl) transferase: lipB.
Step 4: [Glycine cleavage system H]-N6-octanoyl-L-lysine => Dihydrolipoylprotein. [Glycine cleavage system H]-N6-octanoyl-L-lysine + [Fe-S] cluster scaffold protein carrying a [4Fe-4S]2+ cluster + 2 S-Adenosyl-L-methionine + 2 Reduced [2Fe-2S] ferredoxin + 8 H+ <=> Dihydrolipoylprotein + [Fe-S] cluster scaffold protein + 2 Hydrogen sulfide + 4 Fe2+ + 2 L-Methionine + 2 5'-Deoxyadenosine + 2 Oxidized [2Fe-2S] ferredoxin (R12424, EC 2.8.1.8). Catalysed by lipoyl synthase: lipA.

## Cobalamin biosynthesis, anaerobic, uroporphyrinogen III => sirohydrochlorin => cobyrinate a,c-diamide (module M00924, partly present)
Step 1: Uroporphyrinogen III => Precorrin 2. 2 S-Adenosyl-L-methionine + Uroporphyrinogen III <=> 2 S-Adenosyl-L-homocysteine + Precorrin 2 (R03194, EC 2.1.1.107). Catalysed by uroporphyrinogen III methyltransferase / synthase: cobA (M8445_02005).
Step 2: Precorrin 2 => Sirohydrochlorin. Precorrin 2 + NAD+ <=> Sirohydrochlorin + NADH + H+ (R03947, EC 1.3.1.76). Catalysed by precorrin-2 dehydrogenase: M8445_02000.
Step 3: Sirohydrochlorin => Cobalt-sirohydrochlorin. Sirohydrochlorin + Cobalt ion <=> Cobalt-sirohydrochlorin + 2 H+ (R05807, EC 4.99.1.3). Catalysed by sirohydrochlorin cobaltochelatase: M8445_07160.
Step 4: Cobalt-sirohydrochlorin => Cobalt-factor III. Cobalt-sirohydrochlorin + S-Adenosyl-L-methionine <=> Cobalt-factor III + S-Adenosyl-L-homocysteine (R05808, EC 2.1.1.151). Catalysed by precorrin-2/cobalt-factor-2 C20-methyltransferase: cobI (M8445_15535).
Step 5: Cobalt-factor III => Cobalt-precorrin 4. Reaction R11580. No gene is listed for this step.
Step 6: Cobalt-precorrin 4 => Cobalt-precorrin 5A. Cobalt-precorrin 4 + S-Adenosyl-L-methionine <=> Cobalt-precorrin 5A + S-Adenosyl-L-homocysteine (R05810, EC 2.1.1.271). Catalysed by precorrin-4/cobalt-precorrin-4 C11-methyltransferase: cobM (M8445_15540).
Step 7: Cobalt-precorrin 5A => Cobalt-precorrin 5B. Cobalt-precorrin 5A + H2O <=> Cobalt-precorrin 5B + Acetaldehyde (R07772, EC 3.7.1.12). Catalysed by cobalt-precorrin 5A hydrolase: M8445_15545.
Step 8: Cobalt-precorrin 5B => Cobalt-precorrin 6. Cobalt-precorrin 5B + S-Adenosyl-L-methionine <=> Cobalt-precorrin 6 + S-Adenosyl-L-homocysteine (R07773, EC 2.1.1.195). Catalysed by cobalt-precorrin-5B (C1)-methyltransferase: cbiD (M8445_15530).
Step 9: Cobalt-precorrin 6 => Cobalt-dihydro-precorrin 6. Reaction R05812. No gene is listed for this step.
Step 10: Cobalt-dihydro-precorrin 6 => Cobalt-precorrin 7. Reaction R07774. No gene is listed for this step.
Step 11: Cobalt-precorrin 7 => Cobalt-precorrin 8. Cobalt-precorrin 7 + S-Adenosyl-L-methionine <=> Cobalt-precorrin 8 + S-Adenosyl-L-homocysteine (R07775, EC 2.1.1.289). Catalysed by cobalt-precorrin-7 (C5)-methyltransferase: M8445_15520.
Step 12: Cobalt-precorrin 8 <=> Cobyrinate (R05814, EC 5.4.99.60). Catalysed by precorrin-8X/cobalt-precorrin-8 methylmutase: M8445_15525.
Step 13: Cobyrinate => Cob(II)yrinate a,c diamide. Cobyrinate + 2 L-Glutamine + 2 ATP + 2 H2O <=> Cob(II)yrinate a,c diamide + 2 L-Glutamate + 2 ADP + 2 Orthophosphate (R05815, EC 6.3.5.11). Catalysed by cobyrinic acid a,c-diamide synthase: M8445_15600.

## Riboflavin biosynthesis, plants and bacteria, GTP => riboflavin/FMN/FAD (module M00125, partly present)
Step 1: GTP => 2,5-Diamino-6-(5-phospho-D-ribosylamino)pyrimidin-4(3H)-one. GTP + 4 H2O <=> Formate + 2,5-Diamino-6-(5-phospho-D-ribosylamino)pyrimidin-4(3H)-one + 2 Orthophosphate (R00425, EC 3.5.4.25). Catalysed by 3,4-dihydroxy 2-butanone 4-phosphate synthase / GTP cyclohydrolase II: M8445_07010.
Step 2: 2,5-Diamino-6-(5-phospho-D-ribosylamino)pyrimidin-4(3H)-one => 5-Amino-6-(5'-phosphoribosylamino)uracil. 2,5-Diamino-6-(5-phospho-D-ribosylamino)pyrimidin-4(3H)-one + H2O <=> 5-Amino-6-(5'-phosphoribosylamino)uracil + Ammonia (R03459, EC 3.5.4.26). Catalysed by diaminohydroxyphosphoribosylaminopyrimidine deaminase / 5-amino-6-(5-phosphoribosylamino)uracil reductase: ribD (M8445_07000).
Step 3: 5-Amino-6-(5'-phosphoribosylamino)uracil => 5-Amino-6-(5'-phospho-D-ribitylamino)uracil. 5-Amino-6-(5'-phospho-D-ribitylamino)uracil + NADP+ <=> 5-Amino-6-(5'-phosphoribosylamino)uracil + NADPH + H+ (R03458, EC 1.1.1.193). Catalysed by diaminohydroxyphosphoribosylaminopyrimidine deaminase / 5-amino-6-(5-phosphoribosylamino)uracil reductase: ribD.
Step 4: 5-Amino-6-(5'-phospho-D-ribitylamino)uracil => 5-Amino-6-(1-D-ribitylamino)uracil. Reaction R07280. No gene is listed for this step.
Step 5: New starting compound: D-Ribulose 5-phosphate => L-3,4-Dihydroxybutan-2-one 4-phosphate. D-Ribulose 5-phosphate <=> L-3,4-Dihydroxybutan-2-one 4-phosphate + Formate (R07281, EC 4.1.99.12). Catalysed by 3,4-dihydroxy 2-butanone 4-phosphate synthase / GTP cyclohydrolase II: M8445_07010.
Step 6: 5-Amino-6-(1-D-ribitylamino)uracil + L-3,4-Dihydroxybutan-2-one 4-phosphate => 6,7-Dimethyl-8-(D-ribityl)lumazine. 5-Amino-6-(1-D-ribitylamino)uracil + L-3,4-Dihydroxybutan-2-one 4-phosphate <=> 6,7-Dimethyl-8-(D-ribityl)lumazine + 2 H2O + Orthophosphate (R04457, EC 2.5.1.78). Catalysed by 6,7-dimethyl-8-ribityllumazine synthase: ribH (M8445_07015).
Step 7: 6,7-Dimethyl-8-(D-ribityl)lumazine => Riboflavin. 2 6,7-Dimethyl-8-(D-ribityl)lumazine <=> Riboflavin + 5-Amino-6-(1-D-ribitylamino)uracil (R00066, EC 2.5.1.9). Catalysed by riboflavin synthase: M8445_07005.
Step 8: Riboflavin => FMN. ATP + Riboflavin <=> ADP + FMN (R00549, EC 2.7.1.26). Catalysed by riboflavin kinase / FMN adenylyltransferase: ribF (M8445_09850).
Step 9: FMN => FAD. ATP + FMN <=> Diphosphate + FAD (R00161, EC 2.7.7.2). Catalysed by riboflavin kinase / FMN adenylyltransferase: ribF.

## Pimeloyl-ACP biosynthesis, BioC-BioH pathway, malonyl-ACP => pimeloyl-ACP (module M00572, partly present)
Step 1: Malonyl-[acyl-carrier protein] => Malonyl-[acp] methyl ester. Reaction R09543. No gene is listed for this step.
Step 2: Malonyl-[acp] methyl ester => 3-Ketoglutaryl-[acp] methyl ester. Malonyl-[acp] methyl ester + Malonyl-[acyl-carrier protein] <=> 3-Ketoglutaryl-[acp] methyl ester + CO2 + Acyl-carrier protein (R10115, EC 2.3.1.179). Catalysed by 3-oxoacyl-[acyl-carrier-protein] synthase II: fabF (M8445_08430).
Step 3: 3-Ketoglutaryl-[acp] methyl ester => 3-Hydroxyglutaryl-[acp] methyl ester. 3-Ketoglutaryl-[acp] methyl ester + NADPH + H+ <=> 3-Hydroxyglutaryl-[acp] methyl ester + NADP+ (R10116, EC 1.1.1.100). Catalysed by 3-oxoacyl-[acyl-carrier protein] reductase: M8445_00725, tmpR (M8445_03890), fabG (M8445_08420), M8445_08560.
Step 4: 3-Hydroxyglutaryl-[acp] methyl ester => Enoylglutaryl-[acp] methyl ester. 3-Hydroxyglutaryl-[acp] methyl ester <=> Enoylglutaryl-[acp] methyl ester + H2O (R10117, EC 4.2.1.59). Catalysed by 3-hydroxyacyl-[acyl-carrier-protein] dehydratase: fabZ (M8445_13755).
Step 5: Enoylglutaryl-[acp] methyl ester => Glutaryl-[acp] methyl ester. Enoylglutaryl-[acp] methyl ester + NADPH + H+ <=> Glutaryl-[acp] methyl ester + NADP+ (R10118, EC 1.3.1.10). Catalysed by enoyl-[acyl-carrier protein] reductase I: M8445_06310.
Step 6: Glutaryl-[acp] methyl ester => 3-Ketopimeloyl-[acp] methyl ester. Glutaryl-[acp] methyl ester + Malonyl-[acyl-carrier protein] <=> 3-Ketopimeloyl-[acp] methyl ester + CO2 + Acyl-carrier protein (R10119, EC 2.3.1.179). Catalysed by 3-oxoacyl-[acyl-carrier-protein] synthase II: fabF.
Step 7: 3-Ketopimeloyl-[acp] methyl ester => 3-Hydroxypimeloyl-[acp] methyl ester. 3-Ketopimeloyl-[acp] methyl ester + NADPH + H+ <=> 3-Hydroxypimeloyl-[acp] methyl ester + NADP+ (R10120, EC 1.1.1.100). Catalysed by 3-oxoacyl-[acyl-carrier protein] reductase: M8445_00725, tmpR, fabG, M8445_08560.
Step 8: 3-Hydroxypimeloyl-[acp] methyl ester => Enoylpimeloyl-[acp] methyl ester. 3-Hydroxypimeloyl-[acp] methyl ester <=> Enoylpimeloyl-[acp] methyl ester + H2O (R10121, EC 4.2.1.59). Catalysed by 3-hydroxyacyl-[acyl-carrier-protein] dehydratase: fabZ.
Step 9: Enoylpimeloyl-[acp] methyl ester => Pimeloyl-[acyl-carrier protein] methyl ester. Enoylpimeloyl-[acp] methyl ester + NADPH + H+ <=> Pimeloyl-[acyl-carrier protein] methyl ester + NADP+ (R10122, EC 1.3.1.10). Catalysed by enoyl-[acyl-carrier protein] reductase I: M8445_06310.
Step 10: Pimeloyl-[acyl-carrier protein] methyl ester => Pimeloyl-[acyl-carrier protein]. Reaction R09725. No gene is listed for this step.

## Heme biosynthesis, plants and bacteria, glutamate => heme (module M00121, partly present)
Step 1: L-Glutamate => L-Glutamyl-tRNA(Glu). tRNA(Glu) + L-Glutamate + ATP <=> L-Glutamyl-tRNA(Glu) + Diphosphate + AMP (R05578, EC 6.1.1.17). Catalysed by glutamyl-tRNA synthetase: gltX (M8445_01110), gluQRS (M8445_12085).
Step 2: L-Glutamyl-tRNA(Glu) => (S)-4-Amino-5-oxopentanoate. L-Glutamyl-tRNA(Glu) + NADPH + H+ <=> (S)-4-Amino-5-oxopentanoate + tRNA(Glu) + NADP+ (R04109, EC 1.2.1.70). Catalysed by glutamyl-tRNA reductase: hemA (M8445_01995).
Step 3: (S)-4-Amino-5-oxopentanoate => 5-Aminolevulinate. 5-Aminolevulinate <=> (S)-4-Amino-5-oxopentanoate (R02272, EC 5.4.3.8). Catalysed by glutamate-1-semialdehyde 2,1-aminomutase: hemL (M8445_01365).
Step 4: 5-Aminolevulinate => Porphobilinogen. 2 5-Aminolevulinate <=> Porphobilinogen + 2 H2O (R00036, EC 4.2.1.24). Catalysed by porphobilinogen synthase: hemB (M8445_10620).
Step 5: Porphobilinogen => Hydroxymethylbilane. 4 Porphobilinogen + H2O <=> Hydroxymethylbilane + 4 Ammonia (R00084, EC 2.5.1.61). Catalysed by hydroxymethylbilane synthase: hemC (M8445_03165).
Step 6: Hydroxymethylbilane => Uroporphyrinogen III. Hydroxymethylbilane <=> Uroporphyrinogen III + H2O (R03165, EC 4.2.1.75). Catalysed by uroporphyrinogen III methyltransferase / synthase: cobA.
Step 7: Uroporphyrinogen III => Coproporphyrinogen III. Reaction R03197. No gene is listed for this step.
Step 8: Coproporphyrinogen III => Protoporphyrinogen IX. Coproporphyrinogen III + 2 S-Adenosyl-L-methionine <=> Protoporphyrinogen IX + 2 CO2 + 2 L-Methionine + 2 5'-Deoxyadenosine (R06895, EC 1.3.98.3). Catalysed by oxygen-independent coproporphyrinogen III oxidase: M8445_04075.
Step 9: Protoporphyrinogen IX => Protoporphyrin. Reaction R03222 or R09489 or R12605. No gene is listed for this step.
Step 10: Protoporphyrin => Heme. Reaction R00310. No gene is listed for this step.

## Tetrahydrofolate biosynthesis, mediated by ribA and trpF, GTP => THF (module M00840, partly present)
Step 1: GTP => 2,5-Diamino-6-(5-phospho-D-ribosylamino)pyrimidin-4(3H)-one. Reaction R00425 (M8445_07010), as in step 1 of module M00125.
Step 2: 2,5-Diamino-6-(5-phospho-D-ribosylamino)pyrimidin-4(3H)-one => Dihydroneopterin phosphate. Reaction R11072. No gene is listed for this step.
Step 3: Dihydroneopterin phosphate => 7,8-Dihydroneopterin. Reaction R04621. No gene is listed for this step.
Step 4: 7,8-Dihydroneopterin => 6-(Hydroxymethyl)-7,8-dihydropterin. 7,8-Dihydroneopterin <=> Glycolaldehyde + 6-(Hydroxymethyl)-7,8-dihydropterin (R03504, EC 4.1.2.25). Catalysed by 7,8-dihydroneopterin aldolase/epimerase/oxygenase: folB (M8445_07545).
Step 5: 6-(Hydroxymethyl)-7,8-dihydropterin => 6-Hydroxymethyl-7,8-dihydropterin diphosphate. ATP + 6-(Hydroxymethyl)-7,8-dihydropterin <=> AMP + 6-Hydroxymethyl-7,8-dihydropterin diphosphate (R03503, EC 2.7.6.3). Catalysed by 2-amino-4-hydroxy-6-hydroxymethyldihydropteridine diphosphokinase: folK (M8445_07550).
Step 6: From the product of step 4: 6-(Hydroxymethyl)-7,8-dihydropterin => Dihydropteroate. 6-(Hydroxymethyl)-7,8-dihydropterin + 4-Aminobenzoate <=> Dihydropteroate + H2O (R03066, EC 2.5.1.15). Catalysed by dihydropteroate synthase: folP (M8445_07540).
Step 7: From the product of step 5: 6-Hydroxymethyl-7,8-dihydropterin diphosphate => Dihydropteroate. 6-Hydroxymethyl-7,8-dihydropterin diphosphate + 4-Aminobenzoate <=> Diphosphate + Dihydropteroate (R03067, EC 2.5.1.15). Catalysed by dihydropteroate synthase: folP.
Step 8: Dihydropteroate => Dihydrofolate. ATP + Dihydropteroate + L-Glutamate <=> ADP + Orthophosphate + Dihydrofolate (R02237, EC 6.3.2.12, 6.3.2.17). Catalysed by dihydrofolate synthase / folylpolyglutamate synthase: M8445_03450, M8445_07435.
Step 9: Dihydrofolate <=> Tetrahydrofolate. Tetrahydrofolate + NAD+ <=> Dihydrofolate + NADH + H+ (R00936, EC 1.5.1.3). Catalysed by dihydrofolate reductase: M8445_04925. Alternatively: Tetrahydrofolate + NADP+ <=> Dihydrofolate + NADPH + H+ (R00939, EC 1.5.1.3). Catalysed by dihydrofolate reductase: M8445_04925.

## De novo pyrimidine biosynthesis, glutamine (+ PRPP) => UMP (module M00051, partly present)
Step 1: L-Glutamine => Carbamoyl phosphate. 2 ATP + L-Glutamine + HCO3- + H2O <=> 2 ADP + Orthophosphate + L-Glutamate + Carbamoyl phosphate (R00575, EC 6.3.5.5). Catalysed by carbamoyl-phosphate synthase large subunit: carB (M8445_04700); carbamoyl-phosphate synthase small subunit: carA (M8445_04625).
Step 2: Carbamoyl phosphate => N-Carbamoyl-L-aspartate. Carbamoyl phosphate + L-Aspartate <=> Orthophosphate + N-Carbamoyl-L-aspartate (R01397, EC 2.1.3.2). Catalysed by aspartate carbamoyltransferase catalytic subunit: M8445_02660.
Step 3: N-Carbamoyl-L-aspartate => (S)-Dihydroorotate. (S)-Dihydroorotate + H2O <=> N-Carbamoyl-L-aspartate (R01993, EC 3.5.2.3). Catalysed by dihydroorotase: M8445_02665.
Step 4: (S)-Dihydroorotate => Orotate. (S)-Dihydroorotate + Quinone <=> Orotate + Hydroquinone (R01868, EC 1.3.5.2). Catalysed by dihydroorotate dehydrogenase: M8445_02870.
Step 5: Orotate + 5-Phospho-alpha-D-ribose 1-diphosphate => Orotidine 5'-phosphate. Orotidine 5'-phosphate + Diphosphate <=> Orotate + 5-Phospho-alpha-D-ribose 1-diphosphate (R01870, EC 2.4.2.10). Catalysed by orotate phosphoribosyltransferase: pyrE (M8445_03185).
Step 6: Orotidine 5'-phosphate => UMP. Orotidine 5'-phosphate <=> UMP + CO2 (R00965, EC 4.1.1.23). Catalysed by orotidine-5'-phosphate decarboxylase: pyrF (M8445_14850).

## NAD biosynthesis, tryptophan => quinolinate => NAD (module M00912, partly present)
Step 1: L-Tryptophan => L-Formylkynurenine. L-Tryptophan + Oxygen <=> L-Formylkynurenine (R00678, EC 1.13.11.11). Catalysed by tryptophan 2,3-dioxygenase: M8445_15680.
Step 2: L-Formylkynurenine => L-Kynurenine. L-Formylkynurenine + H2O <=> Formate + L-Kynurenine (R01959, EC 3.5.1.9). Catalysed by arylformamidase: M8445_01065.
Step 3: L-Kynurenine => 3-Hydroxy-L-kynurenine. Reaction R01960. No gene is listed for this step.
Step 4: 3-Hydroxy-L-kynurenine => 3-Hydroxyanthranilate. 3-Hydroxy-L-kynurenine + H2O <=> 3-Hydroxyanthranilate + L-Alanine (R02668, EC 3.7.1.3). Catalysed by kynureninase: kynU (M8445_15675).
Step 5: 3-Hydroxyanthranilate => 2-Amino-3-carboxymuconate semialdehyde. Reaction R02665. No gene is listed for this step.
Step 6: 2-Amino-3-carboxymuconate semialdehyde => Quinolinate. Quinolinate + H2O <=> 2-Amino-3-carboxymuconate semialdehyde (R04293). Non-enzymatic.
Step 7: Quinolinate => Nicotinate D-ribonucleotide. Nicotinate D-ribonucleotide + Diphosphate + CO2 <=> Quinolinate + 5-Phospho-alpha-D-ribose 1-diphosphate (R03348, EC 2.4.2.19). Catalysed by nicotinate-nucleotide pyrophosphorylase (carboxylating): nadC (M8445_12245).
Step 8: Nicotinate D-ribonucleotide => Deamino-NAD+. Reaction R03005. No gene is listed for this step.
Step 9: Deamino-NAD+ => NAD+. ATP + Deamino-NAD+ + Ammonia <=> AMP + Diphosphate + NAD+ (R00189, EC 6.3.1.5). Catalysed by NAD+ synthase: nadE (M8445_11755).

## NAD biosynthesis, aspartate => quinolinate => NAD (module M00115, partly present)
Step 1: L-Aspartate => Iminoaspartate. L-Aspartate + Oxygen <=> Iminoaspartate + Hydrogen peroxide (R00481, EC 1.4.3.16). Catalysed by L-aspartate oxidase: nadB (M8445_12250).
Step 2: Iminoaspartate => Quinolinate. Quinolinate + 2 H2O + Orthophosphate <=> Iminoaspartate + Glycerone phosphate (R04292, EC 2.5.1.72). Catalysed by quinolinate synthase: nadA (M8445_12240).
Step 3: Quinolinate => Nicotinate D-ribonucleotide. Reaction R03348 (nadC), as in step 7 of module M00912.
Step 4: Nicotinate D-ribonucleotide => Deamino-NAD+. Reaction R03005. No gene is listed for this step.
Step 5: Deamino-NAD+ => NAD+. Reaction R00189 (nadE), as in step 9 of module M00912.

## Pantothenate biosynthesis, valine/L-aspartate => pantothenate (module M00119, partly present)
Step 1: L-Valine <=> 3-Methyl-2-oxobutanoic acid. L-Valine + 2-Oxoglutarate <=> 3-Methyl-2-oxobutanoic acid + L-Glutamate (R01214, EC 2.6.1.42). Catalysed by branched-chain amino acid aminotransferase: M8445_09550.
Step 2: 3-Methyl-2-oxobutanoic acid => 2-Dehydropantoate. 5,10-Methylenetetrahydrofolate + 3-Methyl-2-oxobutanoic acid + H2O <=> Tetrahydrofolate + 2-Dehydropantoate (R01226, EC 2.1.2.11). Catalysed by 3-methyl-2-oxobutanoate hydroxymethyltransferase: panB (M8445_02930).
Step 3: 2-Dehydropantoate => (R)-Pantoate. Reaction R02472. No gene is listed for this step.
Step 4: New starting compound: L-Aspartate => beta-Alanine. L-Aspartate <=> beta-Alanine + CO2 (R00489, EC 4.1.1.11). Catalysed by aspartate 1-decarboxylase: M8445_00220.
Step 5: (R)-Pantoate + beta-Alanine => Pantothenate. ATP + (R)-Pantoate + beta-Alanine <=> AMP + Diphosphate + Pantothenate (R02473, EC 6.3.2.1). Catalysed by pantoate--beta-alanine ligase: panC (M8445_14635).

## C1-unit interconversion, prokaryotes (module M00140, partly present)
Step 1: Tetrahydrofolate => 5,10-Methylenetetrahydrofolate. 5,10-Methylenetetrahydrofolate + Glycine + H2O <=> Tetrahydrofolate + L-Serine (R00945, EC 2.1.2.1). Catalysed by glycine hydroxymethyltransferase: M8445_06680.
Step 2: 5,10-Methylenetetrahydrofolate <=> 5,10-Methenyltetrahydrofolate. 5,10-Methylenetetrahydrofolate + NADP+ <=> 5,10-Methenyltetrahydrofolate + NADPH (R01220, EC 1.5.1.5). Catalysed by methylenetetrahydrofolate dehydrogenase (NADP+) / methenyltetrahydrofolate cyclohydrolase: M8445_13320, M8445_14880.
Step 3: 5,10-Methenyltetrahydrofolate <=> 10-Formyltetrahydrofolate. 5,10-Methenyltetrahydrofolate + H2O <=> 10-Formyltetrahydrofolate + H+ (R01655, EC 3.5.4.9). Catalysed by methylenetetrahydrofolate dehydrogenase (NADP+) / methenyltetrahydrofolate cyclohydrolase: M8445_13320, M8445_14880.
Step 4: 10-Formyltetrahydrofolate => Tetrahydrofolate. Reaction R00943. No gene is listed for this step.

## Further reactions
* (1R,6R)-6-Hydroxy-2-succinylcyclohexa-2,4-diene-1-carboxylate => 2-Succinylbenzoate. 2-Succinylbenzoate + H2O <=> (1R,6R)-6-Hydroxy-2-succinylcyclohexa-2,4-diene-1-carboxylate (R04031, EC 4.2.1.113). Catalysed by o-succinylbenzoate synthase: menC (M8445_07520).
* 1,4-Dihydroxy-2-naphthoyl-CoA => 1,4-Dihydroxy-2-naphthoate. 1,4-Dihydroxy-2-naphthoyl-CoA + H2O <=> 1,4-Dihydroxy-2-naphthoate + CoA (R07262, EC 3.1.2.28). Catalysed by 1,4-dihydroxy-2-naphthoyl-CoA hydrolase: M8445_04820.
* Precorrin 2 => Precorrin 3A. S-Adenosyl-L-methionine + Precorrin 2 <=> S-Adenosyl-L-homocysteine + Precorrin 3A + H+ (R03948, EC 2.1.1.130). Catalysed by precorrin-2/cobalt-factor-2 C20-methyltransferase: cobI.
* Precorrin 4 => Precorrin 5. S-Adenosyl-L-methionine + Precorrin 4 <=> S-Adenosyl-L-homocysteine + Precorrin 5 (R05181, EC 2.1.1.133). Catalysed by precorrin-4/cobalt-precorrin-4 C11-methyltransferase: cobM.
* Precorrin 8X <=> Hydrogenobyrinate (R05177, EC 5.4.99.61). Catalysed by precorrin-8X/cobalt-precorrin-8 methylmutase: M8445_15525.
* Hydrogenobyrinate => Hydrogenobyrinate a,c diamide. Hydrogenobyrinate + 2 L-Glutamine + 2 ATP + 2 H2O <=> Hydrogenobyrinate a,c diamide + 2 Orthophosphate + 2 L-Glutamate + 2 ADP (R05224, EC 6.3.5.9). Catalysed by cobyrinic acid a,c-diamide synthase: M8445_15600.
* Demethylmenaquinol => Menaquinol. Demethylmenaquinol + S-Adenosyl-L-methionine <=> Menaquinol + S-Adenosyl-L-homocysteine (R09736, EC 2.1.1.163). Catalysed by demethylmenaquinone methyltransferase / 2-methoxy-6-polyprenyl-1,4-benzoquinol methylase: ubiE (M8445_05965).
* 4-Hydroxybenzoate + all-trans-Polyprenyl diphosphate => 4-Hydroxy-3-polyprenylbenzoate. all-trans-Polyprenyl diphosphate + 4-Hydroxybenzoate <=> 4-Hydroxy-3-polyprenylbenzoate + Diphosphate (R05000, EC 2.5.1.39). Catalysed by 4-hydroxybenzoate polyprenyltransferase: ubiA (M8445_06135).
* 4-Hydroxy-3-polyprenylbenzoate => 2-Polyprenylphenol. 2-Polyprenylphenol + CO2 <=> 4-Hydroxy-3-polyprenylbenzoate (R04985, EC 4.1.1.98). Catalysed by 4-hydroxy-3-polyprenylbenzoate decarboxylase: M8445_06100; flavin prenyltransferase: M8445_05330.
* 2-Methoxy-6-all-trans-polyprenyl-1,4-benzoquinol => 5-Methoxy-2-methyl-3-(all-trans-polyprenyl)benzene-1,4-diol. S-Adenosyl-L-methionine + 2-Methoxy-6-all-trans-polyprenyl-1,4-benzoquinol <=> S-Adenosyl-L-homocysteine + 5-Methoxy-2-methyl-3-(all-trans-polyprenyl)benzene-1,4-diol (R09737, EC 2.1.1.201). Catalysed by demethylmenaquinone methyltransferase / 2-methoxy-6-polyprenyl-1,4-benzoquinol methylase: ubiE.
* D-Fructose 6-phosphate => D-Mannose 6-phosphate. D-Mannose 6-phosphate <=> D-Fructose 6-phosphate (R00772, EC 5.3.1.8). Catalysed by mannose-6-phosphate isomerase: M8445_16175.
* Pyridoxine phosphate => Pyridoxal phosphate. Pyridoxine phosphate + Oxygen <=> Hydrogen peroxide + Pyridoxal phosphate (R00278, EC 1.4.3.5). Catalysed by pyridoxamine 5'-phosphate oxidase: pdxH (M8445_11165).
* Thiamine => Thiamin diphosphate. ATP + Thiamine <=> AMP + Thiamin diphosphate (R00619, EC 2.7.6.2). Catalysed by thiamine pyrophosphokinase: M8445_01350.
* (2R)-O-Phospho-3-sulfolactate => (2R)-3-Sulfolactate. (2R)-O-Phospho-3-sulfolactate + H2O <=> (2R)-3-Sulfolactate + Orthophosphate (R05789, EC 3.1.3.71). Catalysed by 2-phosphosulfolactate phosphatase: M8445_00290.
* 3-Aminopropanal => beta-Alanine. 3-Aminopropanal + NAD+ + H2O <=> beta-Alanine + NADH + H+ (R00904, EC 1.2.1.3). Catalysed by aldehyde dehydrogenase (NAD+): M8445_07205.
* Siroheme => 12,18-Didecarboxysiroheme. Siroheme <=> 12,18-Didecarboxysiroheme + 2 CO2 (R12000, EC 4.1.1.111). Catalysed by siroheme decarboxylase: M8445_05155.
* D-Ribose 5-phosphate + D-Glyceraldehyde 3-phosphate + L-Glutamine => Pyridoxal phosphate. D-Ribose 5-phosphate + D-Glyceraldehyde 3-phosphate + L-Glutamine <=> Pyridoxal phosphate + L-Glutamate + 3 H2O + Orthophosphate (R10089, EC 4.3.3.6). Catalysed by pyridoxal 5'-phosphate synthase pdxS subunit: pdxS (M8445_13025); pyridoxal 5'-phosphate synthase pdxT subunit: pdxT (M8445_13020).
* (R)-2-Hydroxybutane-1,2,4-tricarboxylate <=> Homoisocitrate (R09720, EC 4.2.1.114). Catalysed by methanogen homoaconitase large subunit: M8445_12290; methanogen homoaconitase small subunit: M8445_12300.
* (R)-(Homo)2-citrate <=> (-)-threo-Iso(homo)2-citrate (R10391, EC 4.2.1.114). Catalysed by methanogen homoaconitase large subunit: M8445_12290; methanogen homoaconitase small subunit: M8445_12300.
* (R)-(Homo)3-citrate <=> (-)-threo-Iso(homo)3-citrate (R10394, EC 4.2.1.114). Catalysed by methanogen homoaconitase large subunit: M8445_12290; methanogen homoaconitase small subunit: M8445_12300.
* Phylloquinone => Phylloquinol. Phylloquinone + NADH + H+ <=> Phylloquinol + NAD+ (R03816, EC 1.6.5.2). Catalysed by NAD(P)H dehydrogenase (quinone): wrbA (M8445_08470); NAD(P)H dehydrogenase (quinone): M8445_12935.
* Heme => Heme O. Heme + H2O + trans,trans-Farnesyl diphosphate <=> Heme O + Diphosphate (R07411, EC 2.5.1.141). Catalysed by heme o synthase: M8445_02950.
* Heme O => Heme A. Heme O + H2O + 2 Acceptor <=> Heme A + 2 Reduced acceptor (R07412, EC 1.17.99.9). Catalysed by heme a synthase: M8445_02945.
* GTP => 7,8-Dihydroneopterin 3'-triphosphate. GTP + H2O <=> 7,8-Dihydroneopterin 3'-triphosphate + Formate (R00424, EC 3.5.4.16). Catalysed by GTP cyclohydrolase IA: folE (M8445_02700).
* 7,8-Dihydroneopterin 3'-triphosphate => 6-Pyruvoyltetrahydropterin. 7,8-Dihydroneopterin 3'-triphosphate <=> 6-Pyruvoyltetrahydropterin + Triphosphate (R04286, EC 4.2.3.12). Catalysed by 6-pyruvoyltetrahydropterin/6-carboxytetrahydropterin synthase: M8445_05265.
* Menaquinone => Menaquinol. Menaquinone + H+ + NADH <=> Menaquinol + NAD+ (R02964, EC 1.6.5.2). Catalysed by NAD(P)H dehydrogenase (quinone): wrbA; NAD(P)H dehydrogenase (quinone): M8445_12935.
* Dihydrofolate <=> Folate. Dihydrofolate + NAD+ <=> Folate + NADH + H+ (R02235, EC 1.5.1.3). Catalysed by dihydrofolate reductase: M8445_04925.
* Folate => Tetrahydrofolate. Tetrahydrofolate + 2 NAD+ <=> Folate + 2 NADH + 2 H+ (R00937, EC 1.5.1.3). Catalysed by dihydrofolate reductase: M8445_04925.
* Tetrahydrofolate <=> THF-L-glutamate. ATP + Tetrahydrofolate + L-Glutamate <=> ADP + Orthophosphate + THF-L-glutamate (R00942, EC 6.3.2.17). Catalysed by dihydrofolate synthase / folylpolyglutamate synthase: M8445_03450, M8445_07435.
* Folate => Tetrahydrofolate. Tetrahydrofolate + 2 NADP+ <=> Folate + 2 NADPH + 2 H+ (R00940, EC 1.5.1.3). Catalysed by dihydrofolate reductase: M8445_04925.
* Dihydrofolate <=> Folate. Dihydrofolate + NADP+ <=> Folate + NADPH + H+ (R02236, EC 1.5.1.3). Catalysed by dihydrofolate reductase: M8445_04925.
* Enzyme N6-(dihydrolipoyl)lysine <=> Enzyme N6-(lipoyl)lysine. Enzyme N6-(dihydrolipoyl)lysine + NAD+ <=> Enzyme N6-(lipoyl)lysine + NADH + H+ (R07618, EC 1.8.1.4). Catalysed by dihydrolipoyl dehydrogenase: lpdA (M8445_03325), lpdA (M8445_06000).
* Pyridoxal <=> Pyridoxal phosphate. ATP + Pyridoxal <=> ADP + Pyridoxal phosphate (R00174, EC 2.7.1.35). Catalysed by pyridoxine kinase: pdxY (M8445_06835).
* L-Methionine => S-Adenosyl-L-methionine. Orthophosphate + Diphosphate + S-Adenosyl-L-methionine <=> ATP + L-Methionine + H2O (R00177, EC 2.5.1.6). Catalysed by S-adenosylmethionine synthetase: metK (M8445_06190).
* Nicotinate => Nicotinate D-ribonucleotide. Nicotinate D-ribonucleotide + Diphosphate + ADP + Orthophosphate <=> Nicotinate + 5-Phospho-alpha-D-ribose 1-diphosphate + ATP + H2O + H+ (R01724, EC 6.3.4.21). Catalysed by nicotinate phosphoribosyltransferase: M8445_11765.
* Cob(I)alamin => Cobamide coenzyme. ATP + Cob(I)alamin <=> Triphosphate + Cobamide coenzyme (R01492, EC 2.5.1.17). Catalysed by cob(I)alamin adenosyltransferase: M8445_14820; cob(I)alamin adenosyltransferase: cobO.
* Pyridoxine <=> Pyridoxine phosphate. ATP + Pyridoxine <=> ADP + Pyridoxine phosphate (R01909, EC 2.7.1.35). Catalysed by pyridoxine kinase: pdxY.
* L-Cysteine => [Enzyme]-S-sulfanylcysteine. [Enzyme]-cysteine + L-Cysteine <=> [Enzyme]-S-sulfanylcysteine + L-Alanine (R07460, EC 2.8.1.7). Catalysed by cysteine desulfurase: M8445_00070.
* Reduced FMN => Dimethylbenzimidazole. Reduced FMN + Oxygen <=> Dimethylbenzimidazole + D-Erythrose 4-phosphate + H2O (R09083, EC 1.13.11.79). Catalysed by 5,6-dimethylbenzimidazole synthase: bluB (M8445_15565).
* 7,8-Dihydrobiopterin => Tetrahydrobiopterin. Tetrahydrobiopterin + NADP+ <=> 7,8-Dihydrobiopterin + NADPH + H+ (R11765, EC 1.5.1.3). Catalysed by dihydrofolate reductase: M8445_04925.
* THF-polyglutamate <=> THF-polyglutamate. ATP + THF-polyglutamate(n) + L-Glutamate <=> ADP + Orthophosphate + THF-polyglutamate(n+1) (R04241, EC 6.3.2.17). Catalysed by dihydrofolate synthase / folylpolyglutamate synthase: M8445_03450, M8445_07435.

## Modules complete in this genome
* Adenine ribonucleotide biosynthesis, IMP => ADP,ATP (M00049)
* Pyrimidine ribonucleotide biosynthesis, UMP => UDP/UTP,CDP/CTP (M00052)
* Coenzyme A biosynthesis, pantothenate => CoA (M00120)
* Cobalamin biosynthesis, cobyrinate a,c-diamide => cobalamin (M00122)
* Lipoic acid biosynthesis, plants and bacteria, octanoyl-ACP => dihydrolipoyl-E2/H (M00881)
* Molybdenum cofactor biosynthesis, GTP => molybdenum cofactor (M00880)
* Pyridoxal phosphate biosynthesis, R5P + glyceraldehyde-3P + glutamine => pyridoxal-P (M00916)
* Menaquinone biosynthesis, futalosine pathway (M00930)
